sulfolactate degradation III in an organism or community that the file does not name
Subsystem of CA (cumbof/muODE), a genome-scale metabolic model of an organism or community that the file does not name. It holds 7 reactions and 3 genes.

1. L-Aspartate:2-oxoglutarate aminotransferase, EC 2.6.1.1, 2.6.1.57, 2.6.1.27
   2-Oxoglutarate + L-Aspartate ⇌ L-Glutamate + Oxaloacetate  (cytosol)
   Genes: AAVN02000003_1_179 or AAVN02000007_1_8 or AAVN02000009_1_78

2. L-Phenylalanine:2-oxoglutarate aminotransferase, EC 2.6.1.1, 2.6.1.57, 2.6.1.27
   2-Oxoglutarate + L-Phenylalanine ⇌ L-Glutamate + Phenylpyruvate  (cytosol)
   Genes: AAVN02000003_1_179 or AAVN02000007_1_8 or AAVN02000009_1_78

3. L-Tyrosine:2-oxoglutarate aminotransferase, EC 2.6.1.1, 2.6.1.57, 2.6.1.27
   2-Oxoglutarate + L-Tyrosine ⇌ L-Glutamate + p-hydroxyphenylpyruvate  (cytosol)
   Genes: AAVN02000003_1_179 or AAVN02000007_1_8 or AAVN02000009_1_78

4. L-Cysteine:2-oxoglutarate aminotransferase, EC 2.6.1.1, 2.6.1.57, 2.6.1.27
   2-Oxoglutarate + L-Cysteine ⇌ L-Glutamate + Mercaptopyruvate  (cytosol)
   Genes: AAVN02000003_1_179 or AAVN02000007_1_8 or AAVN02000009_1_78

5. L-Cysteate:2-oxoglutarate aminotransferase, EC 2.6.1.1, 2.6.1.57, 2.6.1.27
   2-Oxoglutarate + L-Cysteate ⇌ L-Glutamate + 3-Sulfopyruvate  (cytosol)
   Genes: AAVN02000003_1_179 or AAVN02000007_1_8 or AAVN02000009_1_78

6. 3-Sulfino-L-alanine:2-oxoglutarate aminotransferase, EC 2.6.1.1, 2.6.1.57, 2.6.1.27
   2-Oxoglutarate + 3-Sulfinoalanine ⇌ L-Glutamate + 3-Sulfinopyruvate  (cytosol)
   Genes: AAVN02000003_1_179 or AAVN02000007_1_8 or AAVN02000009_1_78

7. L-erythro-4-Hydroxyglutamate:2-oxoglutarate aminotransferase, EC 2.6.1.1, 2.6.1.57, 2.6.1.27
   2-Oxoglutarate + (2S,4R)-2-amino-4-hydroxypentanedioate ⇌ L-Glutamate + (2R)-2-hydroxy-4-oxopentanedioate  (cytosol)
   Genes: AAVN02000003_1_179 or AAVN02000007_1_8 or AAVN02000009_1_78